Valine, leucine and isoleucine degradation in Cereibacter sphaeroides ATCC 17025
Subsystem of KBase model GCF_000016405.1, a genome-scale metabolic model of Cereibacter sphaeroides ATCC 17025. It holds 21 reactions and 26 genes.
The model file names no subsystems; reactions are grouped by the subsystem or pathway that their identifiers have in BiGG, VMH, KEGG or MetaCyc, so a group may be only a fragment of its pathway.

1. Propanoyl-CoA:carbon-dioxide ligase (ADP-forming) (rxn01355_c0), EC 6.4.1.3
   ATP + Propionyl-CoA + H2CO3 => ADP + Phosphate + H+ + D-methylmalonyl-CoA  (cytosol)
   Genes: RSPH17025_RS11735 or RSPH17025_RS11760

2. Methylmalonyl-CoA epimerase (rxn01996_c0), EC 5.1.99.1
   L-methylmalonyl-CoA <=> D-methylmalonyl-CoA  (cytosol)
   Genes: RSPH17025_RS01865 and RSPH17025_RS11730

3. (2S,3S)-3-hydroxy-2-methylbutanoyl-CoA:NAD+ oxidoreductase (rxn02933_c0), EC 1.1.1.178, 1.1.1.35
   NAD + 2-methyl-3-hydroxy-butyryl-CoA <=> NADH + H+ + 2-Methylacetoacetyl-CoA  (cytosol)
   Genes: RSPH17025_RS11705 and RSPH17025_RS14480 and RSPH17025_RS19915

4. acetyl-CoA:propanoyl-CoA 2-C-acetyltransferase (rxn00676_c0), EC 2.3.1.16, 2.3.1.9
   Acetyl-CoA + Propionyl-CoA <=> CoA + 2-Methylacetoacetyl-CoA  (cytosol)
   Genes: RSPH17025_RS20095 and RSPH17025_RS00060 and RSPH17025_RS11700

5. (S)-3-Hydroxy-3-methylglutaryl-CoA hydro-lyase (trans-3-methylglutaconyl-CoA-forming) (rxn01504_c0), EC 4.2.1.18
   HMG-CoA <=> H2O + 3-Methylglutaconyl-CoA  (cytosol)
   Genes: RSPH17025_RS07845 and RSPH17025_RS10255

6. 3-Methylcrotonoyl-CoA:carbon-dioxide ligase (ADP-forming) (rxn02889_c0), EC 6.4.1.4
   ATP + H2CO3 + Dimethylacryloyl-CoA <=> ADP + Phosphate + H+ + 3-Methylglutaconyl-CoA  (cytosol)
   Genes: RSPH17025_RS10265 or RSPH17025_RS10270

7. L-Isoleucine:2-oxoglutarate aminotransferase (rxn01575_c0), EC 2.6.1.42
   2-Oxoglutarate + L-Isoleucine <=> L-Glutamate + 3MOP  (cytosol)
   Genes: RSPH17025_RS13515 and RSPH17025_RS11610 and RSPH17025_RS14185

8. L-Valine:2-oxoglutarate aminotransferase (rxn00903_c0), EC 2.6.1.42, 2.6.1.6
   2-Oxoglutarate + L-Valine <=> L-Glutamate + 3-Methyl-2-oxobutanoate  (cytosol)
   Genes: RSPH17025_RS13515 and RSPH17025_RS11610 and RSPH17025_RS14185

9. L-Leucine:2-oxoglutarate aminotransferase (rxn00806_c0), EC 2.6.1.42, 2.6.1.6, 2.6.1.67
   2-Oxoglutarate + L-Leucine <=> L-Glutamate + 4MOP  (cytosol)
   Genes: RSPH17025_RS11610 and RSPH17025_RS13515 and RSPH17025_RS14185

10. rxn07432 (rxn07432_c0), EC 1.2.4.4
   TPP + H+ + 4MOP => CO2 + 3-Methyl-1-hydroxybutyl-TPP  (cytosol)
   Genes: RSPH17025_RS13885

11. rxn07433 (rxn07433_c0), EC 1.2.4.4
   Lipoamide + 3-Methyl-1-hydroxybutyl-TPP <=> TPP + S-(3-Methylbutanoyl)-dihydrolipoamide-E  (cytosol)
   Genes: RSPH17025_RS13885

12. rxn07431 (rxn07431_c0), EC 1.2.4.4
   Lipoamide + 2-Methyl-1-hydroxypropyl-TPP <=> TPP + S-(2-Methylpropionyl)-dihydrolipoamide  (cytosol)
   Genes: RSPH17025_RS13885

13. rxn07434 (rxn07434_c0), EC 1.2.4.4
   TPP + H+ + 3MOP => CO2 + 2-Methyl-1-hydroxybutyl-TPP  (cytosol)
   Genes: RSPH17025_RS13885

14. rxn07435 (rxn07435_c0), EC 1.2.4.4
   Lipoamide + 2-Methyl-1-hydroxybutyl-TPP <=> TPP + S-(2-Methylbutanoyl)-dihydrolipoamide-E  (cytosol)
   Genes: RSPH17025_RS13885

15. rxn07430 (rxn07430_c0), EC 1.2.4.4
   TPP + H+ + 3-Methyl-2-oxobutanoate => CO2 + 2-Methyl-1-hydroxypropyl-TPP  (cytosol)
   Genes: RSPH17025_RS13885

16. (S)-3-Hydroxyisobutyryl-CoA hydro-lyase (rxn02949_c0), EC 4.2.1.17
   H2O + Methacrylyl-CoA <=> (S)-3-Hydroxyisobutyryl-CoA  (cytosol)
   Genes: RSPH17025_RS13205 and RSPH17025_RS14480 and RSPH17025_RS05930 and RSPH17025_RS19425 and RSPH17025_RS07885

17. (S)-3-Hydroxyisobutyryl-CoA hydrolase (rxn03433_c0), EC 3.1.2.4
   H2O + (S)-3-Hydroxyisobutyryl-CoA => CoA + H+ + 3-Hydroxyisobutyrate  (cytosol)
   Genes: RSPH17025_RS06795

18. (2S,3S)-3-Hydroxy-2-methylbutanoyl-CoA hydro-liase (rxn02934_c0), EC 4.2.1.17
   2-methyl-3-hydroxy-butyryl-CoA <=> H2O + Tiglyl-CoA  (cytosol)
   Genes: (RSPH17025_RS13205 and RSPH17025_RS14480 and RSPH17025_RS05930 and RSPH17025_RS19425 and RSPH17025_RS07885) or RSPH17025_RS11705

19. Branched-chain acyl-CoA dehydrogenase (rxn02270_c0), EC 1.3.99.12
   FADH2 + Tiglyl-CoA => FAD + H+ + 2-Methylbutyryl-CoA  (cytosol)
   Genes: RSPH17025_RS06790

20. 3-Methylbutanoyl-CoA:(acceptor) 2,3-oxidoreductase (rxn02866_c0), EC 1.3.8.4, 1.3.99.10, 1.3.99.3
   FADH2 + Dimethylacryloyl-CoA => FAD + H+ + Isovaleryl-CoA  (cytosol)
   Genes: RSPH17025_RS10280

21. (R)-Methylmalonyl-CoA CoA-carbonylmutase (rxn00602_c0), EC 5.4.99.2
   L-methylmalonyl-CoA <=> Succinyl-CoA  (cytosol)
   Genes: RSPH17025_RS11725